Folate biosynthesis in Lactiplantibacillus plantarum
Subsystem of Lactobacillus plantarum strain RI-408 (Tjmoutinho/Lactobacillus), a genome-scale metabolic model of Lactiplantibacillus plantarum. It holds 10 reactions and 8 genes.
The model file names no subsystems; reactions are grouped by the subsystem or pathway that their identifiers have in BiGG, VMH, KEGG or MetaCyc, so a group may be only a fragment of its pathway.

reaction | equation | compartment | EC | gene rule | PMID
2-amino-4-hydroxy-6-(D-erythro-1,2,3-trihydroxypropyl)-7,8-dihydropteridine glycolaldehyde-lyase | Dihydroneopterin ⇌ Glycolaldehyde + 6-hydroxymethyl dihydropterin | cytosol | 4.1.2.25 | 1590_._366_._peg_._111 | -
ATP:2-amino-4-hydroxy-6-hydroxymethyl-7,8-dihydropteridine 6'-pyrophosphotransferase | ATP + 6-hydroxymethyl dihydropterin ⇌ AMP + H+ + 2-Amino-4-hydroxy-6-hydroxymethyl-7-8-dihydropteridinediphosphate | cytosol | 2.7.6.3 | 1590_._366_._peg_._110 | -
2-amino-4-hydroxy-6-hydroxymethyl-7,8-dihydropteridine-diphosphate:4-aminobenzoate 2-amino-4-hydroxydihydropteridine-6-methenyltransferase | ABEE + 2-Amino-4-hydroxy-6-hydroxymethyl-7-8-dihydropteridinediphosphate → PPi + H+ + Dihydropteroate | cytosol | 2.5.1.15 | 1590_._366_._peg_._106 or 1590_._366_._peg_._1539 | -
2-amino-4-hydroxy-6-hydroxymethyl-7,8-dihydropteridine:4-aminobenzoate 2-amino-4-hydroxydihydropteridine-6-methenyltransferase | ABEE + 6-hydroxymethyl dihydropterin ⇌ H2O + Dihydropteroate | cytosol | 2.5.1.15 | 1590_._366_._peg_._106 or 1590_._366_._peg_._1539 | -
7,8-dihydropteroate:L-glutamate ligase (ADP-forming) | ATP + L-Glutamate + Dihydropteroate → ADP + Phosphate + H+ + Dihydrofolate | cytosol | 6.3.2.12, 6.3.2.17 | (1590_._366_._peg_._108 or 1590_._366_._peg_._713) and (1590_._366_._peg_._108 or 1590_._366_._peg_._713) | -
GTP 8,9-hydrolase | H2O + GTP → Formamidopyrimidine nucleoside triphosphate | cytosol | 3.5.4.16 | 1590_._366_._peg_._109 or 1590_._366_._peg_._441 | -
formamidopyrimidine nucleoside triphosphate amidohydrolase | H2O + Formamidopyrimidine nucleoside triphosphate ⇌ Formate + H+ + 2,5-Diaminopyrimidine nucleoside triphosphate | cytosol | 3.5.4.16 | 1590_._366_._peg_._109 or 1590_._366_._peg_._441 | -
2,5-Diaminopyrimidine nucleoside triphosphate mutase | 2,5-Diaminopyrimidine nucleoside triphosphate ⇌ 2,5-Diamino-6-(5'-triphosphoryl-3',4'-trihydroxy-2'-oxopentyl)- amino-4-oxopyrimidine | cytosol | 3.5.4.16 | 1590_._366_._peg_._109 or 1590_._366_._peg_._441 | -
2-Amino-4-hydroxy-6-(erythro-1,2,3-trihydroxypropyl) dihydropteridine triphosphate hydrolase | 2,5-Diamino-6-(5'-triphosphoryl-3',4'-trihydroxy-2'-oxopentyl)- amino-4-oxopyrimidine → H2O + 7,8-Dihydroneopterin 3'-triphosphate | cytosol | 3.5.4.16 | 1590_._366_._peg_._109 or 1590_._366_._peg_._441 | -
Tetrahydrofolate:L-glutamate gamma-ligase (ADP-forming) | ATP + L-Glutamate + Tetrahydrofolate → ADP + Phosphate + H+ + THF-L-glutamate | cytosol | 6.3.2.17 | (1590_._366_._peg_._108 or 1590_._366_._peg_._713) and (1590_._366_._peg_._108 or 1590_._366_._peg_._713) | -